TCA cycle VIII (Chlamydia) in an organism or community that the file does not name
Subsystem of DP (cumbof/muODE), a genome-scale metabolic model of an organism or community that the file does not name. It holds 9 reactions and 7 genes.

1. L-Aspartate:2-oxoglutarate aminotransferase, EC 2.6.1.1, 2.6.1.57, 2.6.1.27
   2-Oxoglutarate + L-Aspartate ⇌ L-Glutamate + Oxaloacetate  (cytosol)
   Genes: DS996355_1_164 or DS996359_1_534 or DS996359_1_67 or DS996360_1_16 or DS996361_1_61

2. L-Phenylalanine:2-oxoglutarate aminotransferase, EC 2.6.1.1, 2.6.1.57, 2.6.1.27
   2-Oxoglutarate + L-Phenylalanine ⇌ L-Glutamate + Phenylpyruvate  (cytosol)
   Genes: DS996355_1_164 or DS996359_1_534 or DS996359_1_67 or DS996360_1_16 or DS996361_1_61

3. L-Tyrosine:2-oxoglutarate aminotransferase, EC 2.6.1.1, 2.6.1.57, 2.6.1.27
   2-Oxoglutarate + L-Tyrosine ⇌ L-Glutamate + p-hydroxyphenylpyruvate  (cytosol)
   Genes: DS996355_1_164 or DS996359_1_534 or DS996359_1_67 or DS996360_1_16 or DS996361_1_61

4. L-Cysteine:2-oxoglutarate aminotransferase, EC 2.6.1.1, 2.6.1.57, 2.6.1.27
   2-Oxoglutarate + L-Cysteine ⇌ L-Glutamate + Mercaptopyruvate  (cytosol)
   Genes: DS996355_1_164 or DS996359_1_534 or DS996359_1_67 or DS996360_1_16 or DS996361_1_61

5. L-Cysteate:2-oxoglutarate aminotransferase, EC 2.6.1.1, 2.6.1.57, 2.6.1.27
   2-Oxoglutarate + L-Cysteate ⇌ L-Glutamate + 3-Sulfopyruvate  (cytosol)
   Genes: DS996355_1_164 or DS996359_1_534 or DS996359_1_67 or DS996360_1_16 or DS996361_1_61

6. 3-Sulfino-L-alanine:2-oxoglutarate aminotransferase, EC 2.6.1.1, 2.6.1.57, 2.6.1.27
   2-Oxoglutarate + 3-Sulfinoalanine ⇌ L-Glutamate + 3-Sulfinopyruvate  (cytosol)
   Genes: DS996355_1_164 or DS996359_1_534 or DS996359_1_67 or DS996360_1_16 or DS996361_1_61

7. L-erythro-4-Hydroxyglutamate:2-oxoglutarate aminotransferase, EC 2.6.1.1, 2.6.1.57, 2.6.1.27
   2-Oxoglutarate + (2S,4R)-2-amino-4-hydroxypentanedioate ⇌ L-Glutamate + (2R)-2-hydroxy-4-oxopentanedioate  (cytosol)
   Genes: DS996355_1_164 or DS996359_1_534 or DS996359_1_67 or DS996360_1_16 or DS996361_1_61

8. (S)-malate hydro-lyase (fumarate-forming), EC 4.2.1.2
   L-Malate ⇌ H2O + Fumarate  (cytosol)
   Genes: DS996355_1_428

9. 2-Oxoglutarate dehydrogenase complex, EC 1.8.1.4
   NAD + 2-Oxoglutarate + CoA → CO2 + NADH + Succinyl-CoA  (cytosol)
   Genes: DS996355_1_197